Cardiolipin Biosynthesis CL(18:0/18:0/18:1(11Z)/18:1(11Z)) (SMP0028032, PW028909)

Organism: Homo sapiens
Category: Metabolic

Description:
Cardiolipin (CL) is an important component of the inner mitochondrial membrane where it constitutes about 20% of the total lipid composition. It is essential for the optimal function of numerous enzymes that are involved in mitochondrial energy metabolism. (Wikipedia) Cardiolipin biosynthesis occurs mainly in the mitochondria, but there also exists an alternative synthesis route for CDP-diacylglycerol that takes place in the endoplasmic reticulum. This second route may supplement this pathway. All membrane-localized enzymes are coloured dark green in the image. First, dihydroxyacetone phosphate (or glycerone phosphate) from glycolysis is used by the cytosolic enzyme glycerol-3-phosphate dehydrogenase [NAD(+)] to synthesize sn-glycerol 3-phosphate. Second, the mitochondrial outer membrane enzyme glycerol-3-phosphate acyltransferase esterifies an acyl-group to the sn-1 position of sn-glycerol 3-phosphate to form 1-acyl-sn-glycerol 3-phosphate (lysophosphatidic acid or LPA). Third, the enzyme 1-acyl-sn-glycerol-3-phosphate acyltransferase converts LPA into phosphatidic acid (PA or 1,2-diacyl-sn-glycerol 3-phosphate) by esterifying an acyl-group to the sn-2 position of the glycerol backbone. PA is then transferred to the inner mitochondrial membrane to continue cardiolipin synthesis. Fourth, magnesium-dependent phosphatidate cytidylyltransferase catalyzes the conversion of PA into CDP-diacylglycerol. Fifth, CDP-diacylglycerol--glycerol-3-phosphate 3-phosphatidyltransferase synthesizes phosphatidylglycerophosphate (PGP). Sixth, phosphatidylglycerophosphatase and protein-tyrosine phosphatase dephosphorylates PGP to form phosphatidylglycerol (PG). Last, cardiolipin synthase catalyzes the synthesis of cardiolipin by transferring a phosphatidyl group from a second CDP-diacylglycerol to PG. It requires a divalent metal cation cofactor.

Proteins:
Phosphatidate cytidylyltransferase 2 (CDS2, O95674); Cardiolipin synthase (CRLS1, Q9UJA2); CDP-diacylglycerol--glycerol-3-phosphate 3-phosphatidyltransferase, mitochondrial (PGS1, Q32NB8); Glycerol-3-phosphate acyltransferase 1, mitochondrial (GPAM, Q9HCL2); Glycerol-3-phosphate dehydrogenase [NAD(+)], cytoplasmic (GPD1, P21695); Phosphatidylglycerophosphatase and protein-tyrosine phosphatase 1 (PTPMT1, Q8WUK0); 1-acyl-sn-glycerol-3-phosphate acyltransferase epsilon (AGPAT5, Q9NUQ2)

Metabolites:
CDP-DG(18:0/18:0); CDP-DG(18:1(11Z)/18:1(11Z)); CL(18:0/18:0/18:1(11Z)/18:1(11Z)); Coenzyme A; Cytidine monophosphate; Cytidine triphosphate; Dihydroxyacetone phosphate; Glycerol 3-phosphate; Hydrogen Ion; LPA(18:0/0:0); NAD; NADH; PA(18:0/18:0); PG(18:0/18:0); PGP(18:0/18:0); Phosphate; Pyrophosphate; Stearoyl-CoA; Water

Reactions and transport:
1. NADH + Dihydroxyacetone phosphate + Hydrogen Ion => NAD + Glycerol 3-phosphate; enzyme: Glycerol-3-phosphate dehydrogenase [NAD(+)], cytoplasmic (GPD1)
2. Stearoyl-CoA + Glycerol 3-phosphate => Coenzyme A + LPA(18:0/0:0); enzyme: Glycerol-3-phosphate acyltransferase 1, mitochondrial (GPAM)
3. Stearoyl-CoA + LPA(18:0/0:0) => Coenzyme A + PA(18:0/18:0); enzyme: 1-acyl-sn-glycerol-3-phosphate acyltransferase epsilon (AGPAT5)
4. Cytidine triphosphate + PA(18:0/18:0) => Pyrophosphate + CDP-DG(18:0/18:0); enzyme: Phosphatidate cytidylyltransferase 2 (CDS2); EC 2.7.7.41
5. CDP-DG(18:0/18:0) + Glycerol 3-phosphate => Cytidine monophosphate + PGP(18:0/18:0); enzyme: CDP-diacylglycerol--glycerol-3-phosphate 3-phosphatidyltransferase, mitochondrial (PGS1); EC 2.7.8.5
6. Water + PGP(18:0/18:0) => PG(18:0/18:0) + Phosphate; enzyme: Phosphatidylglycerophosphatase and protein-tyrosine phosphatase 1 (PTPMT1)
7. PG(18:0/18:0) + CDP-DG(18:1(11Z)/18:1(11Z)) => Cytidine monophosphate + CL(18:0/18:0/18:1(11Z)/18:1(11Z)); enzyme: Cardiolipin synthase (CRLS1)

Linked pathways:
Glycolysis via Dihydroxyacetone phosphate

References:
PMID 16678169, PMID 21173190, PMID 22409430, PMID 18238778, PMID 16460752, PMID 24549054, PMID 7772607, PMID 14702039, PMID 17974005